495.31 (emmamglass/PATHGENN): Riboflavin metabolism
Organism: Neisseria elongata
9 reactions and 9 genes.
The model file names no subsystems; reactions are grouped by the subsystem or pathway that their identifiers have in BiGG, VMH, KEGG or MetaCyc, so a group may be only a fragment of its pathway.
Identifiers like nel:NELON_02065 are KEGG genes, often of other species, which seem to stand in for this genome's matching genes.

1. 5-Amino-6-(5-Phosphoribitylamino)Uracil:Nadp+ 1'-Oxidoreductase, EC 1.1.1.193
   5-Amino-6--5-phosphoribitylaminouracil + NADP <=> NADPH + H+ + 5-Amino-6--5-phosphoribosylaminouracil  (cytosol)
   Genes: nel:NELON_02065

2. 5-amino-6-(5-phosphoribitylamino)uracil phosphatase, EC 3.1.3.-, 3.1.3.104
   H2O + 5-Amino-6--5-phosphoribitylaminouracil => 4--1-D-Ribitylamino-5-aminouracil + Phosphate  (cytosol)
   Genes: bbev:BBEV_1660

3. 5-amino-6-(D-ribitylamino)uracil butanedionetransferase, EC 2.5.1.78
   4--1-D-Ribitylamino-5-aminouracil + 3-4-dihydroxy-2-butanone4-phosphate => 2 H2O + Phosphate + H+ + 6-7-Dimethyl-8--1-D-ribityllumazine  (cytosol)
   Genes: nel:NELON_04365

4. 6,7-Dimethyl-8-(1-D-ribityl)lumazine:6,7-dimethyl-8-(1-D-ribityl), EC 2.5.1.9
   2 6-7-Dimethyl-8--1-D-ribityllumazine + H+ => Riboflavin + 4--1-D-Ribitylamino-5-aminouracil  (cytosol)
   Genes: nel:NELON_07190

5. ATP:riboflavin 5'-phosphotransferase, EC 2.7.1.26
   ATP + Riboflavin <=> ADP + FMN  (cytosol)
   Genes: nel:NELON_10855 or sbr:SY1_23010

6. ATP:FMN adenylyltransferase, EC 2.7.7.2
   ATP + FMN => PPi + FAD  (cytosol)
   Genes: nel:NELON_10855 or sbr:SY1_23010

7. 3,4-Dihydroxy-2-butanone 4-phosphate synthase, EC 4.1.99.12
   D-Ribulose5-phosphate => 3-4-dihydroxy-2-butanone4-phosphate + Formate + H+  (cytosol)
   Genes: nel:NELON_04310

8. GTP 7,8-8,9-dihydrolase (diphosphate-forming), EC 3.5.4.25
   3 H2O + GTP => PPi + Formate + 3 H+ + 2,5-Diamino-6-(5'-phosphoribosylamino)-4-pyrimidineone  (cytosol)
   Genes: nel:NELON_04310 or nel:NELON_05340 or arn:CGK93_10245

9. 2,5-Diamino-6-hydroxy-4-(5-phosphoribosylamino)-pyrimidine 2-aminohydrolase, EC 3.5.4.26
   2,5-Diamino-6-(5'-phosphoribosylamino)-4-pyrimidineone + H2O + H+ => 5-Amino-6--5-phosphoribosylaminouracil + NH3  (cytosol)
   Genes: nel:NELON_02065